Alanine and aspartate metabolism in Dorea nov ERR2230118
Subsystem of AGORA2 Dorea nov ERR2230118, a genome-scale metabolic model of Dorea nov ERR2230118, version 2.01. It holds 8 reactions and 9 genes.

- L-alanine + H2O + NAD+ ⇌ H+ + NADH + Ammonium + Pyruvate in the cytosol. Alanine dehydrogenase (EC 1.4.1.1), encoded by ERR2230118.contigs.RAST.CDS.1773. MetaNetX MNXR81648.
- L-alanine ⇌ D-alanine in the cytosol. Alanine Racemase (EC 5.1.1.1), encoded by ERR2230118.contigs.RAST.CDS.2737. Rhea 20252; KEGG R00401; MetaNetX MNXR95693.
- 2 D-alanine + ATP → ADP + D-Alanyl-D-alanine + H+ + phosphate in the cytosol. D-alanine--D-alanine ligase (EC 6.3.2.4), no gene assigned. MetaNetX MNXR614.
- L-aspartate + ATP + L-citrulline → AMP + N(omega)-(L-Arginino)succinate + H+ + Diphosphate in the cytosol. Argininosuccinate Synthase (EC 6.3.4.5), encoded by ERR2230118.contigs.RAST.CDS.1984. Rhea 10935; KEGG R01954; MetaNetX MNXR95949.
- N(omega)-(L-Arginino)succinate ⇌ L-arginine + Fumarate in the cytosol. Argininosuccinate Lyase (EC 4.3.2.1), encoded by ERR2230118.contigs.RAST.CDS.939. Rhea 24023; KEGG R01086; MetaNetX MNXR95948.
- L-aspartate + ATP + Ammonium → AMP + L-asparagine + H+ + Diphosphate in the cytosol. asparagine synthetase (EC 6.3.1.1), encoded by ERR2230118.contigs.RAST.CDS.1651. MetaNetX MNXR81756.
- L-aspartate → Fumarate + Ammonium in the cytosol. L-aspartase (EC 4.3.1.1), encoded by ERR2230118.contigs.RAST.CDS.2248. Rhea 16604; KEGG R00490; MetaNetX MNXR96099.
- 2-Oxoglutarate + L-aspartate ⇌ L-glutamate + Oxaloacetate in the cytosol. Aspartate Transaminase (EC 2.6.1.1), encoded by ERR2230118.contigs.RAST.CDS.2036 or ERR2230118.contigs.RAST.CDS.713 or ERR2230118.contigs.RAST.CDS.1957. Rhea 21827; KEGG R00355; MetaNetX MNXR96079.

Genes: ERR2230118.contigs.RAST.CDS.1773, ERR2230118.contigs.RAST.CDS.2737, ERR2230118.contigs.RAST.CDS.939, ERR2230118.contigs.RAST.CDS.1984, ERR2230118.contigs.RAST.CDS.1651, ERR2230118.contigs.RAST.CDS.2248, ERR2230118.contigs.RAST.CDS.2036, ERR2230118.contigs.RAST.CDS.713, ERR2230118.contigs.RAST.CDS.1957